Benzoate degradation - Saccharolobus solfataricus SARC-C
KEGG pathway ssof00362
Organism: Saccharolobus solfataricus SARC-C (Prokaryotes > Archaea > Thermoproteota > Saccharolobus)
Genes are placed on KEGG's reference pathway by orthology. The organism may not use every step.
Class: Metabolism > Xenobiotics biodegradation and metabolism

[Reactions]
2-Oxo-2,3-dihydrofuran-5-acetate => 3-Oxoadipate. 2-Oxo-2,3-dihydrofuran-5-acetate + H2O <=> 3-Oxoadipate (R02991, EC 3.1.1.24). Catalysed by 3-oxoadipate enol-lactonase: SULC_1116.
Cyclohexane-1-carboxylate => trans-4-Hydroxycyclohexanecarboxylate. Cyclohexane-1-carboxylate + 2 Reduced ferredoxin + Oxygen + 2 H+ <=> trans-4-Hydroxycyclohexanecarboxylate + 2 Oxidized ferredoxin + H2O (R13327, EC 1.14.15.40). Catalysed by 3-phenylpropionate/trans-cinnamate dioxygenase ferredoxin reductase component: SULC_2221.
3-Oxoadipyl-CoA => Succinyl-CoA + Acetyl-CoA. Succinyl-CoA + Acetyl-CoA <=> CoA + 3-Oxoadipyl-CoA (R00829, EC 2.3.1.16). Catalysed by acetyl-CoA acyltransferase: SULC_0299.
3-Oxopimeloyl-CoA => Glutaryl-CoA. 3-Oxopimeloyl-CoA + CoA <=> Glutaryl-CoA + Acetyl-CoA (R05586, EC 2.3.1.16). Catalysed by acetyl-CoA acyltransferase: SULC_0299.
Crotonoyl-CoA => (S)-3-Hydroxybutanoyl-CoA. (S)-3-Hydroxybutanoyl-CoA <=> Crotonoyl-CoA + H2O (R03026, EC 4.2.1.17). Catalysed by enoyl-CoA hydratase: SULC_0428.
(S)-3-Hydroxybutanoyl-CoA => Acetoacetyl-CoA. (S)-3-Hydroxybutanoyl-CoA + NADP+ <=> Acetoacetyl-CoA + NADPH + H+ (R01976, EC 1.1.1.157). Catalysed by 3-hydroxybutyryl-CoA dehydrogenase: SULC_0779.
Acetoacetyl-CoA => Acetyl-CoA. 2 Acetyl-CoA <=> CoA + Acetoacetyl-CoA (R00238, EC 2.3.1.16, 2.3.1.9). Catalysed by acetyl-CoA C-acetyltransferase: SULC_0180, SULC_0429, SULC_0499, SULC_0668, SULC_1634, SULC_2800, SULC_2801; acetyl-CoA acyltransferase: SULC_0299.
